AGORA2 Ruminococcus bicirculans ERR2221172: Unassigned
Organism: Ruminococcus bicirculans ERR2221172
3 reactions and 3 genes.

1. Oxaloacetate Decarboxylase, EC 1.1.1.38, 1.1.1.40, 4.1.1.-, 4.1.1.3
   H+ + Oxaloacetate => CO2 + Pyruvate  (cytosol)
   Genes: ERR2221172.contigs.RAST.CDS.1514 or ERR2221172.contigs.RAST.CDS.1486

2. Isocitrate:NADP+ Oxidoreductase (Decarboxylating) Ec:1.1.1.42
   Isocitrate + NADP+ <=> oxalatosuccinate(3-) + H+ + NADPH  (cytosol)
   Genes: ERR2221172.contigs.RAST.CDS.2360

3. Oxalosuccinate:NADP+ Oxidoreductase (Decarboxylating) Ec:1.1.1.42
   oxalatosuccinate(3-) + H+ => 2-Oxoglutarate + CO2  (cytosol)
   Genes: ERR2221172.contigs.RAST.CDS.2360

Genes: ERR2221172.contigs.RAST.CDS.1514, ERR2221172.contigs.RAST.CDS.1486, ERR2221172.contigs.RAST.CDS.2360